One subsystem of AGORA2 Salmonella enterica subsp enterica serovar Newport str CVM 33953, a genome-scale metabolic model of Salmonella enterica subsp enterica serovar Newport str CVM 33953, version 2.01: 440 reactions (part 1 of 2).

1. (S)-propane-1,2-diol diffusion extracellular to periplasm
   (S)-propane-1,2-diol [extracellular space] <-> (S)-propane-1,2-diol [periplasm]

2. S-Propane-1,2-diol facilitated transport, periplasmatic
   (S)-propane-1,2-diol [periplasm] <-> (S)-propane-1,2-diol [cytosol]

3. 1,5-Diaminopentane diffusion extracellular to periplasm
   1,5-Diaminopentane [extracellular space] <-> 1,5-Diaminopentane [periplasm]

4. Lysine/Cadaverine antiporter, periplasmatic
   1,5-Diaminopentane [cytosol] + H+ [periplasm] + L-lysine [periplasm] <-> 1,5-Diaminopentane [periplasm] + H+ [cytosol] + L-lysine [cytosol]

5. L-lysine reversible transport via proton symport, periplasmatic
   H+ [periplasm] + L-lysine [periplasm] <-> H+ [cytosol] + L-lysine [cytosol]

6. 1,5-Diaminopentane (cadaverine) export, periplasmatic
   1,5-Diaminopentane [cytosol] -> 1,5-Diaminopentane [periplasm]

7. 2-Dehydro-3-deoxy-D-gluconate diffusion extracellular to periplasm
   2-Dehydro-3-deoxy-D-gluconate [extracellular space] <-> 2-Dehydro-3-deoxy-D-gluconate [periplasm]

8. 2-dehydro-3-deoxy-D-gluconate transport via proton symport, reversible, periplasmatic
   2-Dehydro-3-deoxy-D-gluconate [periplasm] + H+ [periplasm] <-> 2-Dehydro-3-deoxy-D-gluconate [cytosol] + H+ [cytosol]

9. 2-Demethylmenaquinone 8 diffusion extracellular to periplasm
   2-Demethylmenaquinone 8 [extracellular space] <-> 2-Demethylmenaquinone 8 [periplasm]

10. 2-Demethylmenaquinone 8 uptake via ABC transporter, periplasmatic
   2-Demethylmenaquinone 8 [periplasm] + ATP [cytosol] + H2O [cytosol] -> 2-Demethylmenaquinone 8 [cytosol] + ADP [cytosol] + H+ [cytosol] + phosphate [cytosol]

11. (3,4-dihydroxyphenyl)acetate diffusion extracellular to periplasm
   (3,4-dihydroxyphenyl)acetate [extracellular space] <-> (3,4-dihydroxyphenyl)acetate [periplasm]

12. (3,4-dihydroxyphenyl)acetate transport in via proton symport reversible, periplasmatic
   (3,4-dihydroxyphenyl)acetate [periplasm] + H+ [periplasm] <-> (3,4-dihydroxyphenyl)acetate [cytosol] + H+ [cytosol]

13. L-dopa diffusion extracellular to periplasm
   L-dopa [extracellular space] <-> L-dopa [periplasm]

14. L-Dopa/Dopamine antiport, periplasmatic
   L-dopa [periplasm] + Dopamine [cytosol] <-> L-dopa [cytosol] + Dopamine [periplasm]

15. Dopamine diffusion extracellular to periplasm
   Dopamine [extracellular space] <-> Dopamine [periplasm]

16. 3-Hydroxyphenylacetate diffusion extracellular to periplasm
   3-Hydroxyphenylacetate [extracellular space] <-> 3-Hydroxyphenylacetate [periplasm]

17. 3-Hydroxyphenylacetate transport in via proton symport reversible, periplasmatic
   3-Hydroxyphenylacetate [periplasm] + H+ [periplasm] <-> 3-Hydroxyphenylacetate [cytosol] + H+ [cytosol]

18. 4-Aminobutanoate diffusion extracellular to periplasm
   4-Aminobutanoate [extracellular space] <-> 4-Aminobutanoate [periplasm]

19. Transport of 4-Aminobutyrate  via Proton Symport, Reversible, periplasmatic
   4-Aminobutanoate [periplasm] + H+ [periplasm] <-> 4-Aminobutanoate [cytosol] + H+ [cytosol]

20. (4-hydroxyphenyl)acetaldehyde diffusion extracellular to periplasm
   (4-hydroxyphenyl)acetaldehyde [extracellular space] <-> (4-hydroxyphenyl)acetaldehyde [periplasm]

21. (4-hydroxyphenyl)acetaldehyde transport in via proton symport reversible, periplasmatic
   (4-hydroxyphenyl)acetaldehyde [periplasm] + H+ [periplasm] <-> (4-hydroxyphenyl)acetaldehyde [cytosol] + H+ [cytosol]

22. 5-aminosalicylic acid (Mesalamine) diffusion extracellular to periplasm
   5-Aminosalicylic Acid (Mesalamine) [extracellular space] <-> 5-Aminosalicylic Acid (Mesalamine) [periplasm]

23. 5-aminosalicylic acid permease, periplasmatic
   5-Aminosalicylic Acid (Mesalamine) [periplasm] <-> 5-Aminosalicylic Acid (Mesalamine) [cytosol]

24. 5-Fluorouracil diffusion extracellular to periplasm
   5-Fluorouracil [extracellular space] <-> 5-Fluorouracil [periplasm]

25. 5-Fluorouracil transport via Faciliated Diffusion, periplasmatic
   5-Fluorouracil [periplasm] <-> 5-Fluorouracil [cytosol]

26. 7-Aminoclonazepam diffusion extracellular to periplasm
   7-Aminoclonazepam [extracellular space] <-> 7-Aminoclonazepam [periplasm]

27. N-Acetyl-5-Aminosalicylic Acid permease, periplasmatic
   N-Acetyl-5-Aminosalicylic Acid [cytosol] <-> N-Acetyl-5-Aminosalicylic Acid [periplasm]

28. N-Acetyl-5-Aminosalicylic Acid diffusion extracellular to periplasm
   N-Acetyl-5-Aminosalicylic Acid [extracellular space] <-> N-Acetyl-5-Aminosalicylic Acid [periplasm]

29. acetaldehyde diffusion extracellular to periplasm
   Acetaldehyde [extracellular space] <-> Acetaldehyde [periplasm]

30. Acetaldehyde Reversible Transport, periplasmatic
   Acetaldehyde [periplasm] <-> Acetaldehyde [cytosol]

31. N-acetyl-D-glucosamine diffusion extracellular to periplasm
   N-acetyl-D-glucosamine [extracellular space] <-> N-acetyl-D-glucosamine [periplasm]

32. N-acetylglucosamine transport via proton symport irreversible, periplasmatic
   N-acetyl-D-glucosamine [periplasm] + H+ [periplasm] -> N-acetyl-D-glucosamine [cytosol] + H+ [cytosol]

33. N-Acetyl-D-glucosamine transport via PEP:Pyr PTS, periplasmatic
   N-acetyl-D-glucosamine [periplasm] + Phosphoenolpyruvate [cytosol] -> N-acetyl-D-glucosamine 6-phosphate(2-) [cytosol] + Pyruvate [cytosol]

34. Transport of Pyruvate Reversible via Proton Symport, periplasmatic
   H+ [periplasm] + Pyruvate [periplasm] <-> H+ [cytosol] + Pyruvate [cytosol]

35. N-Acetylisoniazid permease, periplasmatic
   N-Acetylisoniazid [cytosol] <-> N-Acetylisoniazid [periplasm]

36. N-Acetylisoniazid diffusion extracellular to periplasm
   N-Acetylisoniazid [extracellular space] <-> N-Acetylisoniazid [periplasm]

37. N-acetylneuraminate diffusion extracellular to periplasm
   N-acetylneuraminate [extracellular space] <-> N-acetylneuraminate [periplasm]

38. N-acetylneuraminic acid uptake via ABC transporter, periplasmatic
   N-acetylneuraminate [periplasm] + ATP [cytosol] + H2O [cytosol] -> N-acetylneuraminate [cytosol] + ADP [cytosol] + H+ [cytosol] + phosphate [cytosol]

39. acetate diffusion extracellular to periplasm
   Acetate [extracellular space] <-> Acetate [periplasm]

40. acetate transporter, periplasmatic
   Acetate [periplasm] <-> Acetate [cytosol]

41. Adenine diffusion extracellular to periplasm
   Adenine [extracellular space] <-> Adenine [periplasm]

42. Adenosine diffusion extracellular to periplasm
   Adenosine [extracellular space] <-> Adenosine [periplasm]

43. Adenosine Transport Cnt3, periplasmatic
   Adenosine [periplasm] + H+ [periplasm] <-> Adenosine [cytosol] + H+ [cytosol]

44. Adenosylcobalamin diffusion extracellular to periplasm
   Adenosylcobalamin [extracellular space] <-> Adenosylcobalamin [periplasm]

45. Adenosylcobalamin transport via ABC system, periplasmatic
   Adenosylcobalamin [periplasm] + ATP [cytosol] + H2O [cytosol] -> Adenosylcobalamin [cytosol] + ADP [cytosol] + H+ [cytosol] + phosphate [cytosol]

46. Release of B12 by SIMPle Diffusion, periplasmatic
   Adenosylcobalamin [cytosol] -> Adenosylcobalamin [periplasm]

47. 2-Oxoglutarate diffusion extracellular to periplasm
   2-Oxoglutarate [extracellular space] <-> 2-Oxoglutarate [periplasm]

48. 2-oxoglutarate reversible transport via symport, periplasmatic
   2-Oxoglutarate [periplasm] + H+ [periplasm] <-> 2-Oxoglutarate [cytosol] + H+ [cytosol]

49. L-alanyl-L-aspartate diffusion extracellular to periplasm
   L-alanyl-L-aspartate [extracellular space] <-> L-alanyl-L-aspartate [periplasm]

50. L-alanyl-L-aspartate transport via ABC system, periplasmatic
   L-alanyl-L-aspartate [periplasm] + ATP [cytosol] + H2O [cytosol] -> ADP [cytosol] + L-alanyl-L-aspartate [cytosol] + H+ [cytosol] + phosphate [cytosol]

51. L-alanyl-L-glutamine diffusion extracellular to periplasm
   L-alanyl-L-glutamine [extracellular space] <-> L-alanyl-L-glutamine [periplasm]

52. L-alanyl-L-glutamine transport via ABC system, periplasmatic
   L-alanyl-L-glutamine [periplasm] + ATP [cytosol] + H2O [cytosol] -> ADP [cytosol] + L-alanyl-L-glutamine [cytosol] + H+ [cytosol] + phosphate [cytosol]

53. L-alanyl-L-glutamate diffusion extracellular to periplasm
   L-alanyl-L-glutamate [extracellular space] <-> L-alanyl-L-glutamate [periplasm]

54. L-alanyl-L-glutamate transport via ABC system, periplasmatic
   L-alanyl-L-glutamate [periplasm] + ATP [cytosol] + H2O [cytosol] -> ADP [cytosol] + L-alanyl-L-glutamate [cytosol] + H+ [cytosol] + phosphate [cytosol]

55. L-alanylglycine diffusion extracellular to periplasm
   L-alanylglycine [extracellular space] <-> L-alanylglycine [periplasm]

56. L-alanylglycine transport via ABC system, periplasmatic
   L-alanylglycine [periplasm] + ATP [cytosol] + H2O [cytosol] -> ADP [cytosol] + L-alanylglycine [cytosol] + H+ [cytosol] + phosphate [cytosol]

57. L-alanyl-L-histidine diffusion extracellular to periplasm
   L-alanyl-L-histidine [extracellular space] <-> L-alanyl-L-histidine [periplasm]

58. L-alanyl-L-histidine transport via ABC system, periplasmatic
   L-alanyl-L-histidine [periplasm] + ATP [cytosol] + H2O [cytosol] -> ADP [cytosol] + L-alanyl-L-histidine [cytosol] + H+ [cytosol] + phosphate [cytosol]

59. L-alanyl-L-leucine diffusion extracellular to periplasm
   L-alanyl-L-leucine [extracellular space] <-> L-alanyl-L-leucine [periplasm]

60. L-alanyl-L-leucine transport via ABC system, periplasmatic
   L-alanyl-L-leucine [periplasm] + ATP [cytosol] + H2O [cytosol] -> ADP [cytosol] + L-alanyl-L-leucine [cytosol] + H+ [cytosol] + phosphate [cytosol]

61. L-alanyl-L-threonine diffusion extracellular to periplasm
   L-alanyl-L-threonine [extracellular space] <-> L-alanyl-L-threonine [periplasm]

62. L-alanyl-L-threonine transport via ABC system, periplasmatic
   L-alanyl-L-threonine [periplasm] + ATP [cytosol] + H2O [cytosol] -> ADP [cytosol] + L-alanyl-L-threonine [cytosol] + H+ [cytosol] + phosphate [cytosol]

63. D-alanine diffusion extracellular to periplasm
   D-alanine [extracellular space] <-> D-alanine [periplasm]

64. D-Alanine Transport via Proton Symport, periplasmatic
   D-alanine [periplasm] + H+ [periplasm] <-> D-alanine [cytosol] + H+ [cytosol]

65. L-alanine diffusion extracellular to periplasm
   L-alanine [extracellular space] <-> L-alanine [periplasm]

66. Transport of Alanine via Pat4, periplasmatic
   L-alanine [periplasm] <-> L-alanine [cytosol]

67. L-alanine transport in via proton symport, periplasmatic
   L-alanine [periplasm] + H+ [periplasm] -> L-alanine [cytosol] + H+ [cytosol]

68. Allantoin diffusion extracellular to periplasm
   Allantoin [extracellular space] <-> Allantoin [periplasm]

69. Allatoin transport in via proton symport, periplasmatic
   Allantoin [periplasm] + H+ [periplasm] <-> Allantoin [cytosol] + H+ [cytosol]

70. 7-Amino Nitrozepam diffusion extracellular to periplasm
   7-Amino Nitrozepam [extracellular space] <-> 7-Amino Nitrozepam [periplasm]

71. Arabinotriose diffusion extracellular to periplasm
   Arabinotriose [extracellular space] <-> Arabinotriose [periplasm]

72. D-Arabinose diffusion extracellular to periplasm
   D-Arabinose [extracellular space] <-> D-Arabinose [periplasm]

73. D-Arabinose transport via proton symport, periplasmatic
   D-Arabinose [periplasm] + H+ [periplasm] <-> D-Arabinose [cytosol] + H+ [cytosol]

74. L-arabinose diffusion extracellular to periplasm
   L-arabinose [extracellular space] <-> L-arabinose [periplasm]

75. L-arabinose transport via ABC system, periplasmatic, EC 3.6.3.17
   L-arabinose [periplasm] + ATP [cytosol] + H2O [cytosol] -> ADP [cytosol] + L-arabinose [cytosol] + H+ [cytosol] + phosphate [cytosol]

76. Arbutin diffusion extracellular to periplasm
   Arbutin [extracellular space] <-> Arbutin [periplasm]

77. arbutin transport via PEP:Pyr PTS, periplasmatic
   Arbutin [periplasm] + Phosphoenolpyruvate [cytosol] -> Arbutin 6-phosphate [cytosol] + Pyruvate [cytosol]

78. L-arginine diffusion extracellular to periplasm
   L-arginine [extracellular space] <-> L-arginine [periplasm]

79. Y+Lat2 Utilized Transport, periplasmatic
   L-arginine [periplasm] + Ornithine [cytosol] <-> L-arginine [cytosol] + Ornithine [periplasm]

80. ornithine transport via ABC system, periplasmatic, EC 3.6.3.21
   ATP [cytosol] + H2O [cytosol] + Ornithine [periplasm] -> ADP [cytosol] + H+ [cytosol] + Ornithine [cytosol] + phosphate [cytosol]

81. orntithine reversible transport in via proton symport, periplasmatic
   H+ [periplasm] + Ornithine [periplasm] <-> H+ [cytosol] + Ornithine [cytosol]

82. putrescine/ornithine antiporter, periplasmatic
   Ornithine [cytosol] + Putrescine [periplasm] <-> Ornithine [periplasm] + Putrescine [cytosol]

83. Ornithine diffusion extracellular to periplasm
   Ornithine [extracellular space] <-> Ornithine [periplasm]

84. L-aspartate diffusion extracellular to periplasm
   L-aspartate [extracellular space] <-> L-aspartate [periplasm]

85. L-aspartate transport via ABC system, periplasmatic, EC 3.6.3.21
   L-aspartate [periplasm] + ATP [cytosol] + H2O [cytosol] -> ADP [cytosol] + L-aspartate [cytosol] + H+ [cytosol] + phosphate [cytosol]

86. Aspartate transport via proton symport (2 H) irreversible, periplasmatic
   L-aspartate [periplasm] + 2 H+ [periplasm] -> L-aspartate [cytosol] + 2 H+ [cytosol]

87. L-asparate transport via proton symport (3 H), periplasmatic
   L-aspartate [periplasm] + 3 H+ [periplasm] -> L-aspartate [cytosol] + 3 H+ [cytosol]

88. (R)-3-hydroxybutyrate diffusion extracellular to periplasm
   (R)-3-hydroxybutyrate [extracellular space] <-> (R)-3-hydroxybutyrate [periplasm]

89. Transport of (R)-3-hydroxybutanoate [extraorganism-cytosol](passive), periplasmatic
   (R)-3-hydroxybutyrate [periplasm] <-> (R)-3-hydroxybutyrate [cytosol]

90. Benzamide transport via proton symport, periplasm
   Benzamide [periplasm] + H+ [periplasm] <-> Benzamide [cytosol] + H+ [cytosol]

91. beta-glucuronidase reaction product export Benzoate, periplasmatic
   benzoate [cytosol] -> benzoate [periplasm]

92. benzoate diffusion extracellular to periplasm
   benzoate [extracellular space] <-> benzoate [periplasm]

93. chenodeoxycholate diffusion extracellular to periplasm
   chenodeoxycholate [extracellular space] <-> chenodeoxycholate [periplasm]

94. calcium(2+) diffusion extracellular to periplasm, EC 3.6.3.8
   calcium(2+) [extracellular space] <-> calcium(2+) [periplasm]

95. Calcium transport via proton antiport, irreversible, periplasmatic
   calcium(2+) [periplasm] + H+ [cytosol] -> calcium(2+) [cytosol] + H+ [periplasm]

96. Cob(I)alamin diffusion extracellular to periplasm
   Cob(I)alamin [extracellular space] <-> Cob(I)alamin [periplasm]

97. Cob(1)alamin transport via ABC system, periplasmatic, EC 3.6.3.33
   ATP [cytosol] + Cob(I)alamin [periplasm] + H2O [cytosol] -> ADP [cytosol] + Cob(I)alamin [cytosol] + H+ [cytosol] + phosphate [cytosol]

98. Cobalamin secretion, periplasmatic
   Cob(I)alamin [cytosol] -> Cob(I)alamin [periplasm]

99. Cob(II)alamin diffusion extracellular to periplasm
   Cob(II)alamin [extracellular space] <-> Cob(II)alamin [periplasm]

100. Cob(II)alamin transport via ABC system, periplasmatic
   ATP [cytosol] + Cob(II)alamin [periplasm] + H2O [cytosol] -> ADP [cytosol] + Cob(II)alamin [cytosol] + H+ [cytosol] + phosphate [cytosol]

101. cadmium transport out via ABC system, periplasmatic
   ATP [cytosol] + Cadmium [cytosol] + H2O [cytosol] -> ADP [cytosol] + Cadmium [periplasm] + H+ [cytosol] + phosphate [cytosol]

102. Cadmium diffusion extracellular to periplasm
   Cadmium [extracellular space] <-> Cadmium [periplasm]

103. L-cysteinylglycine diffusion extracellular to periplasm
   L-cysteinylglycine [extracellular space] <-> L-cysteinylglycine [periplasm]

104. L-cysteinylglycine transport via ABC system, periplasmatic
   ATP [cytosol] + L-cysteinylglycine [periplasm] + H2O [cytosol] -> ADP [cytosol] + L-cysteinylglycine [cytosol] + H+ [cytosol] + phosphate [cytosol]

105. Chloramphenicol diffusion extracellular to periplasm
   Chloramphenicol [extracellular space] <-> Chloramphenicol [periplasm]

106. Cholate diffusion extracellular to periplasm
   Cholate [extracellular space] <-> Cholate [periplasm]

107. Citrate diffusion extracellular to periplasm
   Citrate [extracellular space] <-> Citrate [periplasm]

108. citrate transport in via proton symport, periplasmatic
   Citrate [periplasm] + H+ [periplasm] -> Citrate [cytosol] + H+ [cytosol]

109. Citrate transport via succinate antiport, periplasmatic
   Citrate [periplasm] + Succinate [cytosol] <-> Citrate [cytosol] + Succinate [periplasm]

110. succinate transport via proton symport (2 H), periplasmatic
   2 H+ [periplasm] + Succinate [periplasm] -> 2 H+ [cytosol] + Succinate [cytosol]

111. Succinate transport via diffusion, periplasmatic
   Succinate [cytosol] <-> Succinate [periplasm]

112. Succintate transport via proton symport (3 H), periplasmatic
   3 H+ [periplasm] + Succinate [periplasm] -> 3 H+ [cytosol] + Succinate [cytosol]

113. Succinate diffusion extracellular to periplasm
   Succinate [extracellular space] <-> Succinate [periplasm]

114. Chloride diffusion extracellular to periplasm
   Chloride [extracellular space] <-> Chloride [periplasm]

115. Major Facilitator(MFS) TCDB:2.A.1.14.6, periplasmatic
   Chloride [periplasm] <-> Chloride [cytosol]

116. carbon dioxide diffusion extracellular to periplasm
   CO2 [extracellular space] <-> CO2 [periplasm]

117. CO2 Transporter via Diffusion, periplasmatic
   CO2 [periplasm] <-> CO2 [cytosol]

118. Co2+ diffusion extracellular to periplasm
   Co2+ [extracellular space] <-> Co2+ [periplasm]

119. cobalt transport in/out via permease (no H+), periplasmatic
   Co2+ [cytosol] <-> Co2+ [periplasm]

120. L-Carnitine diffusion extracellular to periplasm
   L-Carnitine [extracellular space] <-> L-Carnitine [periplasm]

121. Carnitine/butyrobetaine antiporter, periplasmatic
   L-Carnitine [periplasm] + gamma-butyrobetaine [cytosol] <-> L-Carnitine [cytosol] + gamma-butyrobetaine [periplasm]

122. gamma-butyrobetaine diffusion extracellular to periplasm
   gamma-butyrobetaine [extracellular space] <-> gamma-butyrobetaine [periplasm]

123. cytosine diffusion extracellular to periplasm
   cytosine [extracellular space] <-> cytosine [periplasm]

124. cytosine transport in via proton symport, periplasmatic
   cytosine [periplasm] + H+ [periplasm] -> cytosine [cytosol] + H+ [cytosol]

125. crotonobetaine diffusion extracellular to periplasm
   crotonobetaine [extracellular space] <-> crotonobetaine [periplasm]

126. Crotonobetaine transport, periplasmatic
   crotonobetaine [cytosol] -> crotonobetaine [periplasm]

127. Cu2+ diffusion extracellular to periplasm
   Cu2+ [extracellular space] <-> Cu2+ [periplasm]

128. Copper transport via ABC system, periplasmatic
   ATP [cytosol] + Cu2+ [periplasm] + H2O [cytosol] -> ADP [cytosol] + Cu2+ [cytosol] + H+ [cytosol] + phosphate [cytosol]

129. Copper export via ATPase, periplasmatic
   ATP [cytosol] + Cu2+ [cytosol] + H2O [cytosol] -> ADP [cytosol] + Cu2+ [periplasm] + H+ [cytosol] + phosphate [cytosol]

130. L-cysteine diffusion extracellular to periplasm
   L-cysteine [extracellular space] <-> L-cysteine [periplasm]

131. L-cysteine reversible transport via proton symport, periplasmatic
   L-cysteine [periplasm] + H+ [periplasm] <-> L-cysteine [cytosol] + H+ [cytosol]

132. Cytidine diffusion extracellular to periplasm
   Cytidine [extracellular space] <-> Cytidine [periplasm]

133. Cytidine Transport in via Proton Symport, Reversible, periplasmatic
   Cytidine [periplasm] + H+ [periplasm] <-> Cytidine [cytosol] + H+ [cytosol]

134. Clonazepam diffusion extracellular to periplasm
   Clonazepam [extracellular space] <-> Clonazepam [periplasm]

135. 2-deoxyadenosine diffusion extracellular to periplasm
   2-deoxyadenosine [extracellular space] <-> 2-deoxyadenosine [periplasm]

136. deoxyadenosine transport in via proton symport reversible, periplasmatic
   2-deoxyadenosine [periplasm] + H+ [periplasm] <-> 2-deoxyadenosine [cytosol] + H+ [cytosol]

137. deoxycholic acid diffusion extracellular to periplasm
   deoxycholic acid [extracellular space] <-> deoxycholic acid [periplasm]

138. Deoxycytidine diffusion extracellular to periplasm
   Deoxycytidine [extracellular space] <-> Deoxycytidine [periplasm]

139. deoxycytidine transport in via proton symport reversible, periplasmatic
   Deoxycytidine [periplasm] + H+ [periplasm] <-> Deoxycytidine [cytosol] + H+ [cytosol]

140. Gemcitabine diffusion extracellular to periplasm
   Gemcitabine [extracellular space] <-> Gemcitabine [periplasm]

141. Cytidine Deaminase (Gemcitabine), periplasmatic
   Gemcitabine + H2O + H+ -> 2,2-Difluorodeoxyuridine + Ammonium  (periplasm)

142. 2,2-Difluorodeoxyuridine diffusion extracellular to periplasm
   2,2-Difluorodeoxyuridine [extracellular space] <-> 2,2-Difluorodeoxyuridine [periplasm]

143. glycochenodeoxycholate diffusion extracellular to periplasm
   glycochenodeoxycholate [extracellular space] <-> glycochenodeoxycholate [periplasm]

144. Deoxyguanosine diffusion extracellular to periplasm
   Deoxyguanosine [extracellular space] <-> Deoxyguanosine [periplasm]

145. deoxyguanosine transport in via proton symport, periplasmatic
   Deoxyguanosine [periplasm] + H+ [periplasm] -> Deoxyguanosine [cytosol] + H+ [cytosol]

146. Deoxyinosine diffusion extracellular to periplasm
   Deoxyinosine [extracellular space] <-> Deoxyinosine [periplasm]

147. deoxyinosine transport in via proton symport, periplasmatic
   Deoxyinosine [periplasm] + H+ [periplasm] -> Deoxyinosine [cytosol] + H+ [cytosol]

148. Dimethyl sulfoxide diffusion extracellular to periplasm
   Dimethyl sulfoxide [extracellular space] <-> Dimethyl sulfoxide [periplasm]

149. Dimethyl sulfide diffusion extracellular to periplasm
   Dimethyl sulfide [extracellular space] <-> Dimethyl sulfide [periplasm]

150. 2-deoxy-D-ribose diffusion extracellular to periplasm
   2-deoxy-D-ribose [extracellular space] <-> 2-deoxy-D-ribose [periplasm]

151. Deoxyribose transport via ABC system, periplasmatic
   ATP [cytosol] + 2-deoxy-D-ribose [periplasm] + H2O [cytosol] -> ADP [cytosol] + 2-deoxy-D-ribose [cytosol] + H+ [cytosol] + phosphate [cytosol]

152. Deoxyuridine diffusion extracellular to periplasm
   Deoxyuridine [extracellular space] <-> Deoxyuridine [periplasm]

153. deoxyuridine transport in via proton symport, periplasmatic
   Deoxyuridine [periplasm] + H+ [periplasm] -> Deoxyuridine [cytosol] + H+ [cytosol]

154. etha[c] diffusion extracellular to periplasm
   Ethanolamine [extracellular space] <-> Ethanolamine [periplasm]

155. Ethanolamine transport in via proton symport, periplasmatic
   Ethanolamine [periplasm] + H+ [periplasm] -> Ethanolamine [cytosol] + H+ [cytosol]

156. ethanol diffusion extracellular to periplasm
   Ethanol [extracellular space] <-> Ethanol [periplasm]

157. ethanol reversible transport via proton symport, periplasmatic
   Ethanol [periplasm] + H+ [periplasm] <-> Ethanol [cytosol] + H+ [cytosol]

158. 5-Fluorocytosine diffusion extracellular to periplasm
   5-Fluorocytosine [extracellular space] <-> 5-Fluorocytosine [periplasm]

159. 5-fluorocytosine transport via Faciliated Diffusion, periplasmatic
   5-Fluorocytosine [periplasm] <-> 5-Fluorocytosine [cytosol]

160. Fe2+ diffusion extracellular to periplasm
   Fe2+ [extracellular space] <-> Fe2+ [periplasm]

161. iron (II) transport via ABC system, periplasmatic
   ATP [cytosol] + Fe2+ [periplasm] + H2O [cytosol] -> ADP [cytosol] + Fe2+ [cytosol] + H+ [cytosol] + phosphate [cytosol]

162. Fe3+ diffusion extracellular to periplasm
   Fe3+ [extracellular space] <-> Fe3+ [periplasm]

163. iron (III) transport via ABC system, periplasmatic, EC 3.6.3.30
   ATP [cytosol] + Fe3+ [periplasm] + H2O [cytosol] -> ADP [cytosol] + Fe3+ [cytosol] + H+ [cytosol] + phosphate [cytosol]

164. Ferrichrome diffusion extracellular to periplasm
   Ferrichrome [extracellular space] <-> Ferrichrome [periplasm]

165. Ferrichrome transport via ABC module, periplasmatic, EC 3.6.3.34
   ATP [cytosol] + Ferrichrome [periplasm] + H2O [cytosol] -> ADP [cytosol] + Ferrichrome [cytosol] + H+ [cytosol] + phosphate [cytosol]

166. Formate diffusion extracellular to periplasm
   Formate [extracellular space] <-> Formate [periplasm]

167. formate transport in via proton symport, periplasmatic
   Formate [periplasm] + H+ [periplasm] <-> Formate [cytosol] + H+ [cytosol]

168. D-Fructose diffusion extracellular to periplasm
   D-Fructose [extracellular space] <-> D-Fructose [periplasm]

169. D-fructose transport via PEP:Pyr PTS, periplasmatic
   D-Fructose [periplasm] + Phosphoenolpyruvate [cytosol] -> D-Fructose 1-phosphate [cytosol] + Pyruvate [cytosol]

170. L-Fucose 1-phosphate diffusion extracellular to periplasm
   L-Fucose 1-phosphate [extracellular space] <-> L-Fucose 1-phosphate [periplasm]

171. Fucose 1-phosphate transport via phosphate antiport, periplasmatic
   L-Fucose 1-phosphate [periplasm] + 2 phosphate [cytosol] <-> L-Fucose 1-phosphate [cytosol] + 2 phosphate [periplasm]

172. L-fucose diffusion extracellular to periplasm
   L-fucose [extracellular space] <-> L-fucose [periplasm]

173. L-fucose transport via proton symport (2 per proton), periplasmatic
   2 L-fucose [periplasm] + H+ [periplasm] <-> 2 L-fucose [cytosol] + H+ [cytosol]

174. Fumarate diffusion extracellular to periplasm
   Fumarate [extracellular space] <-> Fumarate [periplasm]

175. Fumarate transport via proton symport (2 H), periplasmatic
   Fumarate [periplasm] + 2 H+ [periplasm] -> Fumarate [cytosol] + 2 H+ [cytosol]

176. fumarate reversible transport via symport, periplasmatic
   Fumarate [periplasm] + H+ [periplasm] <-> Fumarate [cytosol] + H+ [cytosol]

177. D-Glucose 6-phosphate diffusion extracellular to periplasm
   D-Glucose 6-phosphate [extracellular space] <-> D-Glucose 6-phosphate [periplasm]

178. Glucose-6-phosphate transport via phosphate antiport, periplasmatic
   D-Glucose 6-phosphate [periplasm] + 2 phosphate [cytosol] -> D-Glucose 6-phosphate [cytosol] + 2 phosphate [periplasm]

179. D-Galactonate diffusion extracellular to periplasm
   D-Galactonate [extracellular space] <-> D-Galactonate [periplasm]

180. D-galactonate transport via proton symport, reversible, periplasmatic
   D-Galactonate [periplasm] + H+ [periplasm] <-> D-Galactonate [cytosol] + H+ [cytosol]

181. D-Galactarate diffusion extracellular to periplasm
   D-Galactarate [extracellular space] <-> D-Galactarate [periplasm]

182. galactarate transport in via proton symport, periplasmatic
   D-Galactarate [periplasm] + H+ [periplasm] <-> D-Galactarate [cytosol] + H+ [cytosol]

183. galactitol diffusion extracellular to periplasm
   galactitol [extracellular space] <-> galactitol [periplasm]

184. Galactitol transport via PEP:Pyr PTS, periplasmatic
   galactitol [periplasm] + Phosphoenolpyruvate [cytosol] -> Galactitol 1-phosphate [cytosol] + Pyruvate [cytosol]

185. galacturonate transport in via proton symport, periplasmatic
   D-Galacturonate [cytosol] + H+ [cytosol] <-> D-Galacturonate [periplasm] + H+ [periplasm]

186. D-Galacturonate diffusion extracellular to periplasm
   D-Galacturonate [extracellular space] <-> D-Galacturonate [periplasm]

187. D-Galactose diffusion extracellular to periplasm
   D-Galactose [extracellular space] <-> D-Galactose [periplasm]

188. D-galactose transport via ABC system, periplasmatic, EC 3.6.3.17
   ATP [cytosol] + D-Galactose [periplasm] + H2O [cytosol] -> ADP [cytosol] + D-Galactose [cytosol] + H+ [cytosol] + phosphate [cytosol]

189. D-Galactose Transport via Proton Symport, periplasmatic
   D-Galactose [periplasm] + 2 H+ [periplasm] <-> D-Galactose [cytosol] + 2 H+ [cytosol]

190. D-Glucosamine diffusion extracellular to periplasm
   D-Glucosamine [extracellular space] <-> D-Glucosamine [periplasm]

191. D-glucosamine transport via PEP:Pyr PTS, periplasmatic
   D-Glucosamine [periplasm] + Phosphoenolpyruvate [cytosol] -> D-Glucosamine 6-phosphate [cytosol] + Pyruvate [cytosol]

192. glucosamine transport (proton symport), periplasmatic
   D-Glucosamine [periplasm] + H+ [periplasm] <-> D-Glucosamine [cytosol] + H+ [cytosol]

193. gamma-butyrobetaine transport, periplasmatic
   gamma-butyrobetaine [cytosol] -> gamma-butyrobetaine [periplasm]

194. glycolaldehyde diffusion extracellular to periplasm
   glycolaldehyde [extracellular space] <-> glycolaldehyde [periplasm]

195. Glycoaldehydye reversible transport, periplasmatic
   glycolaldehyde [periplasm] <-> glycolaldehyde [cytosol]

196. Glycocholate diffusion extracellular to periplasm
   glycocholate [extracellular space] <-> glycocholate [periplasm]

197. D-gluconate diffusion extracellular to periplasm
   D-gluconate [extracellular space] <-> D-gluconate [periplasm]

198. D-gluconate transport via proton symport, reversible, periplasmatic
   D-gluconate [periplasm] + H+ [periplasm] <-> D-gluconate [cytosol] + H+ [cytosol]

199. D-glucarate(2-) diffusion extracellular to periplasm
   D-glucarate(2-) [extracellular space] <-> D-glucarate(2-) [periplasm]

200. glucarate transport in via proton symport, periplasmatic
   D-glucarate(2-) [periplasm] + H+ [periplasm] <-> D-glucarate(2-) [cytosol] + H+ [cytosol]

201. D-glucuronate diffusion extracellular to periplasm
   D-glucuronate [extracellular space] <-> D-glucuronate [periplasm]

202. glucuronate transport in via proton symport, periplasmatic
   D-glucuronate [periplasm] + H+ [periplasm] <-> D-glucuronate [cytosol] + H+ [cytosol]

203. D-glucose diffusion extracellular to periplasm
   D-glucose [extracellular space] <-> D-glucose [periplasm]

204. D-glucose transport via ABC system, periplasmatic, EC 3.6.3.17
   ATP [cytosol] + D-glucose [periplasm] + H2O [cytosol] -> ADP [cytosol] + D-glucose [cytosol] + H+ [cytosol] + phosphate [cytosol]

205. D-glucose transport via PEP:Pyr PTS, periplasmatic
   D-glucose [periplasm] + Phosphoenolpyruvate [cytosol] -> D-Glucose 6-phosphate [cytosol] + Pyruvate [cytosol]

206. D-glucose transport in via proton symport, periplasmatic
   D-glucose [periplasm] + H+ [periplasm] -> D-glucose [cytosol] + H+ [cytosol]

207. L-glutamine diffusion extracellular to periplasm
   L-glutamine [extracellular space] <-> L-glutamine [periplasm]

208. L-glutamine transport via ABC system, periplasmatic, EC 3.6.3.21
   ATP [cytosol] + L-glutamine [periplasm] + H2O [cytosol] -> ADP [cytosol] + L-glutamine [cytosol] + H+ [cytosol] + phosphate [cytosol]

209. L-glutamate diffusion extracellular to periplasm
   L-glutamate [extracellular space] <-> L-glutamate [periplasm]

210. L-glutamate transport via ABC system, periplasmatic, EC 3.6.3.21
   ATP [cytosol] + L-glutamate [periplasm] + H2O [cytosol] -> ADP [cytosol] + L-glutamate [cytosol] + H+ [cytosol] + phosphate [cytosol]

211. L-glutamate transport via proton symport, reversible, periplasmatic
   L-glutamate [periplasm] + H+ [periplasm] <-> L-glutamate [cytosol] + H+ [cytosol]

212. Major Facilitator (Mfs) Tcdb:2.A.18.6.3, periplasmatic
   L-glutamate [periplasm] + Sodium [periplasm] -> L-glutamate [cytosol] + Sodium [cytosol]

213. Glycyl-L-asparagine diffusion extracellular to periplasm
   Glycyl-L-asparagine [extracellular space] <-> Glycyl-L-asparagine [periplasm]

214. Glycyl-L-asparagine transport via ABC system, periplasmatic
   ATP [cytosol] + Glycyl-L-asparagine [periplasm] + H2O [cytosol] -> ADP [cytosol] + Glycyl-L-asparagine [cytosol] + H+ [cytosol] + phosphate [cytosol]

215. Glycyl-L-aspartate diffusion extracellular to periplasm
   Glycyl-L-aspartate [extracellular space] <-> Glycyl-L-aspartate [periplasm]

216. Glycyl-L-aspartate transport via ABC system, periplasmatic
   ATP [cytosol] + Glycyl-L-aspartate [periplasm] + H2O [cytosol] -> ADP [cytosol] + Glycyl-L-aspartate [cytosol] + H+ [cytosol] + phosphate [cytosol]

217. glycine betaine diffusion extracellular to periplasm
   glycine betaine [extracellular space] <-> glycine betaine [periplasm]

Subsystem: Transport, periplasmatic